Achromobacter xylosoxidans GCA_027529585.1 (cristalzucsd/Achromobacter_xylosoxidans): Transport, Inner Membrane (part 1 of 2)
Organism: Achromobacter xylosoxidans
260 reactions and 218 genes.
The model file names no subsystems; reactions are grouped by the subsystem or pathway that their identifiers have in BiGG, VMH, KEGG or MetaCyc, so a group may be only a fragment of its pathway.

1. Sucrose transport via PEP:Pyr  (periplasm)
   Phosphoenolpyruvate [cytoplasm] + Sucrose [periplasm] → Pyruvate [cytoplasm] + Sucrose 6-phosphate [cytoplasm]
   Genes: G_MCZ8383673__46__1 [MCZ8383673.1]

2. Pyruvate reversible transport via proton symport (periplasm)
   Pyruvate [periplasm] + H+ [periplasm] ⇌ H+ [cytoplasm] + Pyruvate [cytoplasm]

3. Taurine transport via ABC system (periplasm), EC 3.6.3.36
   ATP [cytoplasm] + H2O [cytoplasm] + Taurine [periplasm] → H+ [cytoplasm] + ADP [cytoplasm] + Phosphate [cytoplasm] + Taurine [cytoplasm]
   Genes: G_MCZ8383723__46__1 [MCZ8383723.1] or G_MCZ8383721__46__1 [MCZ8383721.1] or G_MCZ8388326__46__1 [MCZ8388326.1] or G_MCZ8383758__46__1 [MCZ8383758.1] or G_MCZ8383757__46__1 [MCZ8383757.1]

4. 2-oxoglutarate reversible transport via symport (periplasm)
   H+ [periplasm] + 2-Oxoglutarate [periplasm] ⇌ 2-Oxoglutarate [cytoplasm] + H+ [cytoplasm]
   Genes: G_MCZ8386420__46__1 [MCZ8386420.1] or G_MCZ8386420__46__1 [MCZ8386420.1] or G_MCZ8382962__46__1 [MCZ8382962.1]

5. Trehalose transport via PEP:Pyr PTS (periplasm), EC 2.7.1.69
   Phosphoenolpyruvate [cytoplasm] + Trehalose [periplasm] → Alpha,alpha'-Trehalose 6-phosphate [cytoplasm] + Pyruvate [cytoplasm]
   Genes: G_MCZ8387736__46__1 [MCZ8387736.1]

6. L-valine transport via ABC system (periplasm)
   L-Valine [periplasm] + ATP [cytoplasm] + H2O [cytoplasm] → H+ [cytoplasm] + ADP [cytoplasm] + Phosphate [cytoplasm] + L-Valine [cytoplasm]
   Genes: (G_MCZ8385553__46__1 [MCZ8385553.1] or G_MCZ8383975__46__1 [MCZ8383975.1] or G_MCZ8383975__46__1 [MCZ8383975.1] or G_MCZ8386846__46__1 [MCZ8386846.1] or G_MCZ8383403__46__1 [MCZ8383403.1] or G_MCZ8384430__46__1 [MCZ8384430.1] or G_MCZ8384465__46__1 [MCZ8384465.1]) and (G_MCZ8383976__46__1 [MCZ8383976.1] or G_MCZ8386847__46__1 [MCZ8386847.1] or G_MCZ8383402__46__1 [MCZ8383402.1] or G_MCZ8386942__46__1 [MCZ8386942.1] or G_MCZ8384429__46__1 [MCZ8384429.1] or G_MCZ8384464__46__1 [MCZ8384464.1]) and (G_MCZ8383977__46__1 [MCZ8383977.1] or G_MCZ8383401__46__1 [MCZ8383401.1] or G_MCZ8384428__46__1 [MCZ8384428.1]) and (G_MCZ8383978__46__1 [MCZ8383978.1] or G_MCZ8383400__46__1 [MCZ8383400.1] or G_MCZ8384427__46__1 [MCZ8384427.1]) and (G_MCZ8383979__46__1 [MCZ8383979.1] or G_MCZ8383991__46__1 [MCZ8383991.1])

7. Acetoacetate transport via proton symport  (periplasm)
   H+ [periplasm] + Acetoacetate [periplasm] ⇌ H+ [cytoplasm] + Acetoacetate [cytoplasm]
   Genes: G_MCZ8384447__46__1 [MCZ8384447.1]

8. N-acetyl-D-mannosamine transport via PTS  (periplasm)
   Phosphoenolpyruvate [cytoplasm] + N-Acetyl-D-mannosamine [periplasm] → N-Acetyl-D-mannosamine 6-phosphate [cytoplasm] + Pyruvate [cytoplasm]

9. Na+/Acetate symport (periplasm)
   Sodium [periplasm] + Acetate [periplasm] → Acetate [cytoplasm] + Sodium [cytoplasm]
   Genes: G_MCZ8386559__46__1 [MCZ8386559.1]

10. Acetate reversible transport via proton symport (periplasm)
   H+ [periplasm] + Acetate [periplasm] ⇌ Acetate [cytoplasm] + H+ [cytoplasm]
   Genes: G_MCZ8388250__46__1 [MCZ8388250.1]

11. Adenine transport via proton symport (reversible) (periplasm)
   H+ [periplasm] + Adenine [periplasm] ⇌ H+ [cytoplasm] + Adenine [cytoplasm]
   Genes: G_MCZ8384340__46__1 [MCZ8384340.1] or G_MCZ8386886__46__1 [MCZ8386886.1] or G_MCZ8386886__46__1 [MCZ8386886.1]

12. CO2 transporter via diffusion (periplasm)
   CO2 [periplasm] ⇌ CO2 [cytoplasm]
   Genes: none (spontaneous)

13. L-alanine transport via ABC system (periplasm)
   ATP [cytoplasm] + H2O [cytoplasm] + L-Alanine [periplasm] → H+ [cytoplasm] + ADP [cytoplasm] + Phosphate [cytoplasm] + L-Alanine [cytoplasm]
   Genes: (G_MCZ8385553__46__1 [MCZ8385553.1] or G_MCZ8383975__46__1 [MCZ8383975.1] or G_MCZ8383975__46__1 [MCZ8383975.1] or G_MCZ8386846__46__1 [MCZ8386846.1] or G_MCZ8383403__46__1 [MCZ8383403.1] or G_MCZ8384430__46__1 [MCZ8384430.1] or G_MCZ8384465__46__1 [MCZ8384465.1]) and (G_MCZ8383976__46__1 [MCZ8383976.1] or G_MCZ8386847__46__1 [MCZ8386847.1] or G_MCZ8383402__46__1 [MCZ8383402.1] or G_MCZ8386942__46__1 [MCZ8386942.1] or G_MCZ8384429__46__1 [MCZ8384429.1] or G_MCZ8384464__46__1 [MCZ8384464.1]) and (G_MCZ8383977__46__1 [MCZ8383977.1] or G_MCZ8383401__46__1 [MCZ8383401.1] or G_MCZ8384428__46__1 [MCZ8384428.1]) and (G_MCZ8383978__46__1 [MCZ8383978.1] or G_MCZ8383400__46__1 [MCZ8383400.1] or G_MCZ8384427__46__1 [MCZ8384427.1]) and (G_MCZ8383979__46__1 [MCZ8383979.1] or G_MCZ8383991__46__1 [MCZ8383991.1])

14. L-aspartate transport in via proton symport (periplasm)
   H+ [periplasm] + L-Aspartate [periplasm] → H+ [cytoplasm] + L-Aspartate [cytoplasm]
   Genes: G_MCZ8388456__46__1 [MCZ8388456.1]

15. L-aspartate uptake via facillitated diffusion
   L-Aspartate [periplasm] ⇌ L-Aspartate [cytoplasm]
   Genes: G_MCZ8386941__46__1 [MCZ8386941.1]

16. Guanine transport via diffusion (periplasm)
   Guanine [periplasm] ⇌ Guanine [cytoplasm]
   Genes: G_MCZ8386886__46__1 [MCZ8386886.1]

17. Aspartate transport via proton symport (2 H) (periplasm)
   2 H+ [periplasm] + L-Aspartate [periplasm] → 2 H+ [cytoplasm] + L-Aspartate [cytoplasm]
   Genes: G_MCZ8388456__46__1 [MCZ8388456.1]

18. Hypoxanthine transport (periplasm)
   Hypoxanthine [periplasm] ⇌ Hypoxanthine [cytoplasm]
   Genes: G_MCZ8386886__46__1 [MCZ8386886.1]

19. Nicotinic acid uptake (periplasm)
   Nicotinate [periplasm] → Nicotinate [cytoplasm]

20. Fumarate transport via proton symport (2 H) (periplasm)
   Fumarate [periplasm] + 2 H+ [periplasm] → 2 H+ [cytoplasm] + Fumarate [cytoplasm]
   Genes: G_MCZ8388456__46__1 [MCZ8388456.1]

21. Fumarate transport via diffusion in (periplasm)
   Fumarate [periplasm] ⇌ Fumarate [cytoplasm]
   Genes: G_MCZ8386941__46__1 [MCZ8386941.1]

22. Succinate:fumarate antiporter (periplasm)
   Fumarate [periplasm] + Succinate [cytoplasm] ⇌ Succinate [periplasm] + Fumarate [cytoplasm]

23. Succinate transport via proton symport (2 H) (periplasm)
   2 H+ [periplasm] + Succinate [periplasm] → 2 H+ [cytoplasm] + Succinate [cytoplasm]
   Genes: G_MCZ8388456__46__1 [MCZ8388456.1] or G_MCZ8387521__46__1 [MCZ8387521.1]

24. Tartrate/succinate antiporter (periplasm)
   L-tartrate [periplasm] + Succinate [cytoplasm] ⇌ L-tartrate [cytoplasm] + Succinate [periplasm]
   Genes: G_MCZ8382871__46__1 [MCZ8382871.1]

25. Succinate:malate antiporter (periplasm)
   L-Malate [periplasm] + Succinate [cytoplasm] ⇌ Succinate [periplasm] + L-Malate [cytoplasm]

26. Succinate transport via diffusion in (periplasm)
   Succinate [periplasm] ⇌ Succinate [cytoplasm]
   Genes: G_MCZ8386941__46__1 [MCZ8386941.1]

27. Citrate transport via succinate antiport (periplasm)
   Citrate [periplasm] + Succinate [cytoplasm] → Succinate [periplasm] + Citrate [cytoplasm]
   Genes: G_MCZ8382871__46__1 [MCZ8382871.1]

28. Cytosine transport in via proton symport (periplasm)
   H+ [periplasm] + Cytosine [periplasm] → H+ [cytoplasm] + Cytosine [cytoplasm]

29. Acetaldehyde reversible transport (periplasm)
   Acetaldehyde [periplasm] ⇌ Acetaldehyde [cytoplasm]
   Genes: none (spontaneous)

30. 2-dehydro-3-deoxy-D-gluconate transport via proton symport, reversible (periplasm)
   H+ [periplasm] + 2-Dehydro-3-deoxy-D-gluconate [periplasm] ⇌ 2-Dehydro-3-deoxy-D-gluconate [cytoplasm] + H+ [cytoplasm]
   Genes: G_MCZ8387598__46__1 [MCZ8387598.1]

31. Butanesulfonate transport via ABC system (periplasm)
   ATP [cytoplasm] + Butanesulfonate [periplasm] + H2O [cytoplasm] → H+ [cytoplasm] + ADP [cytoplasm] + Phosphate [cytoplasm] + Butanesulfonate [cytoplasm]
   Genes: (G_MCZ8388565__46__1 [MCZ8388565.1] and G_MCZ8388560__46__1 [MCZ8388560.1] and G_MCZ8388558__46__1 [MCZ8388558.1]) or (G_MCZ8383723__46__1 [MCZ8383723.1] and G_MCZ8383721__46__1 [MCZ8383721.1] and (G_MCZ8383722__46__1 [MCZ8383722.1] or G_MCZ8383722__46__1 [MCZ8383722.1]))

32. Butyrate transport via proton symport, reversible (periplasm)
   H+ [periplasm] + Butyrate (n-C4:0) [periplasm] ⇌ H+ [cytoplasm] + Butyrate (n-C4:0) [cytoplasm]
   Genes: G_MCZ8384447__46__1 [MCZ8384447.1]

33. Phenylacetaldehyde reversible transport via proton symport (periplasm)
   H+ [periplasm] + Phenylacetaldehyde [periplasm] ⇌ H+ [cytoplasm] + Phenylacetaldehyde [cytoplasm]

34. Isethionate transport via ABC system (periplasm)
   Isethionic acid [periplasm] + ATP [cytoplasm] + H2O [cytoplasm] → H+ [cytoplasm] + ADP [cytoplasm] + Phosphate [cytoplasm] + Isethionic acid [cytoplasm]
   Genes: (G_MCZ8383723__46__1 [MCZ8383723.1] and G_MCZ8383721__46__1 [MCZ8383721.1] and (G_MCZ8383722__46__1 [MCZ8383722.1] or G_MCZ8383722__46__1 [MCZ8383722.1])) or (G_MCZ8388565__46__1 [MCZ8388565.1] and G_MCZ8388560__46__1 [MCZ8388560.1] and G_MCZ8388558__46__1 [MCZ8388558.1]) or G_MCZ8383758__46__1 [MCZ8383758.1]

35. Na+/myo-inositol symporter (periplasm)
   Sodium [periplasm] + Myo-Inositol [periplasm] → Myo-Inositol [cytoplasm] + Sodium [cytoplasm]

36. Formaldehyde transport via diffusion (periplasm)
   Formaldehyde [periplasm] ⇌ Formaldehyde [cytoplasm]
   Genes: none (spontaneous)

37. L-lactate reversible transport via proton symport (periplasm)
   H+ [periplasm] + L-Lactate [periplasm] ⇌ H+ [cytoplasm] + L-Lactate [cytoplasm]

38. Malate transport via proton symport (2 H) (periplasm)
   2 H+ [periplasm] + L-Malate [periplasm] → 2 H+ [cytoplasm] + L-Malate [cytoplasm]
   Genes: G_MCZ8388456__46__1 [MCZ8388456.1]

39. Malate transport via proton symport (3 H) (periplasm)
   3 H+ [periplasm] + L-Malate [periplasm] → 3 H+ [cytoplasm] + L-Malate [cytoplasm]
   Genes: G_MCZ8386470__46__1 [MCZ8386470.1] or G_MCZ8382935__46__1 [MCZ8382935.1] or G_MCZ8386502__46__1 [MCZ8386502.1] or G_MCZ8383340__46__1 [MCZ8383340.1] or G_MCZ8388291__46__1 [MCZ8388291.1]

40. NMN permease (periplasm)
   NMN [periplasm] → NMN [cytoplasm]
   Genes: G_MCZ8385253__46__1 [MCZ8385253.1] or G_MCZ8385957__46__1 [MCZ8385957.1]

41. Pantothenate sodium symporter (periplasm)
   (R)-Pantothenate [periplasm] + Sodium [periplasm] → (R)-Pantothenate [cytoplasm] + Sodium [cytoplasm]

42. D-methionine transport via ABC system (periplasm)
   ATP [cytoplasm] + H2O [cytoplasm] + D-Methionine [periplasm] → H+ [cytoplasm] + D-Methionine [cytoplasm] + ADP [cytoplasm] + Phosphate [cytoplasm]
   Genes: ((G_MCZ8388556__46__1 [MCZ8388556.1] or G_MCZ8388564__46__1 [MCZ8388564.1] or G_MCZ8385300__46__1 [MCZ8385300.1] or G_MCZ8383960__46__1 [MCZ8383960.1] or G_MCZ8386345__46__1 [MCZ8386345.1] or G_MCZ8384484__46__1 [MCZ8384484.1] or G_MCZ8382867__46__1 [MCZ8382867.1]) and (G_MCZ8388562__46__1 [MCZ8388562.1] or G_MCZ8385298__46__1 [MCZ8385298.1] or G_MCZ8385298__46__1 [MCZ8385298.1])) or G_MCZ8388563__46__1 [MCZ8388563.1] or G_MCZ8385299__46__1 [MCZ8385299.1] or G_MCZ8386347__46__1 [MCZ8386347.1]

43. L-isoleucine transport via ABC system (periplasm)
   ATP [cytoplasm] + L-Isoleucine [periplasm] + H2O [cytoplasm] → H+ [cytoplasm] + ADP [cytoplasm] + Phosphate [cytoplasm] + L-Isoleucine [cytoplasm]
   Genes: (G_MCZ8385553__46__1 [MCZ8385553.1] or G_MCZ8383975__46__1 [MCZ8383975.1] or G_MCZ8383975__46__1 [MCZ8383975.1] or G_MCZ8386846__46__1 [MCZ8386846.1] or G_MCZ8383403__46__1 [MCZ8383403.1] or G_MCZ8384430__46__1 [MCZ8384430.1] or G_MCZ8384465__46__1 [MCZ8384465.1]) and (G_MCZ8383976__46__1 [MCZ8383976.1] or G_MCZ8386847__46__1 [MCZ8386847.1] or G_MCZ8383402__46__1 [MCZ8383402.1] or G_MCZ8386942__46__1 [MCZ8386942.1] or G_MCZ8384429__46__1 [MCZ8384429.1] or G_MCZ8384464__46__1 [MCZ8384464.1]) and (G_MCZ8383977__46__1 [MCZ8383977.1] or G_MCZ8383401__46__1 [MCZ8383401.1] or G_MCZ8384428__46__1 [MCZ8384428.1]) and (G_MCZ8383978__46__1 [MCZ8383978.1] or G_MCZ8383400__46__1 [MCZ8383400.1] or G_MCZ8384427__46__1 [MCZ8384427.1]) and (G_MCZ8383979__46__1 [MCZ8383979.1] or G_MCZ8383991__46__1 [MCZ8383991.1])

44. L-proline transport via ABC system (periplasm)
   ATP [cytoplasm] + L-Proline [periplasm] + H2O [cytoplasm] → H+ [cytoplasm] + ADP [cytoplasm] + Phosphate [cytoplasm] + L-Proline [cytoplasm]
   Genes: G_MCZ8386951__46__1 [MCZ8386951.1] and G_MCZ8386950__46__1 [MCZ8386950.1]

45. Putrescine transport via ABC system (periplasm), EC 3.6.3.31
   Putrescine [periplasm] + ATP [cytoplasm] + H2O [cytoplasm] → H+ [cytoplasm] + ADP [cytoplasm] + Phosphate [cytoplasm] + Putrescine [cytoplasm]
   Genes: (G_MCZ8385448__46__1 [MCZ8385448.1] and G_MCZ8385447__46__1 [MCZ8385447.1] and G_MCZ8385449__46__1 [MCZ8385449.1] and G_MCZ8385446__46__1 [MCZ8385446.1]) or (G_MCZ8388194__46__1 [MCZ8388194.1] and (G_MCZ8388193__46__1 [MCZ8388193.1] or G_MCZ8386863__46__1 [MCZ8386863.1]) and G_MCZ8388191__46__1 [MCZ8388191.1] and G_MCZ8388192__46__1 [MCZ8388192.1])

46. Putrescine/ornithine antiporter (periplasm)
   Putrescine [periplasm] + Ornithine [cytoplasm] ⇌ Ornithine [periplasm] + Putrescine [cytoplasm]
   Genes: G_MCZ8385390__46__1 [MCZ8385390.1]

47. Ornithine transport via ABC system (periplasm), EC 3.6.3.21
   ATP [cytoplasm] + Ornithine [periplasm] + H2O [cytoplasm] → H+ [cytoplasm] + ADP [cytoplasm] + Phosphate [cytoplasm] + Ornithine [cytoplasm]
   Genes: G_MCZ8383419__46__1 [MCZ8383419.1] and G_MCZ8384931__46__1 [MCZ8384931.1] and G_MCZ8384932__46__1 [MCZ8384932.1]

48. L-carnitine transport via ABC system (periplasm)
   ATP [cytoplasm] + L-Carnitine [periplasm] + H2O [cytoplasm] → H+ [cytoplasm] + ADP [cytoplasm] + Phosphate [cytoplasm] + L-Carnitine [cytoplasm]
   Genes: G_MCZ8386951__46__1 [MCZ8386951.1] and G_MCZ8386950__46__1 [MCZ8386950.1]

49. Crotonobetaine transport via ABC system (periplasm)
   Crotonobetaine [periplasm] + ATP [cytoplasm] + H2O [cytoplasm] → H+ [cytoplasm] + Crotonobetaine [cytoplasm] + ADP [cytoplasm] + Phosphate [cytoplasm]
   Genes: (G_MCZ8386949__46__1 [MCZ8386949.1] or G_MCZ8387209__46__1 [MCZ8387209.1]) and G_MCZ8386951__46__1 [MCZ8386951.1]

50. S-methylmethionine permease (periplasm)
   H+ [periplasm] + S-Methyl-L-methionine [periplasm] → H+ [cytoplasm] + S-Methyl-L-methionine [cytoplasm]
   Genes: G_MCZ8386821__46__1 [MCZ8386821.1]

51. Glycolate transport via sodium symport (periplasm)
   Sodium [periplasm] + Glycolate [periplasm] → Glycolate [cytoplasm] + Sodium [cytoplasm]
   Genes: G_MCZ8386559__46__1 [MCZ8386559.1]

52. Glycolate transport via proton symport, reversible (periplasm)
   H+ [periplasm] + Glycolate [periplasm] ⇌ H+ [cytoplasm] + Glycolate [cytoplasm]

53. Glycerol transport via channel (periplasm)
   Glycerol [cytoplasm] ⇌ Glycerol [periplasm]

54. H2O transport via diffusion (periplasm)
   H2O [periplasm] ⇌ H2O [cytoplasm]
   Genes: G_MCZ8383460__46__1 [MCZ8383460.1]

55. L-glutamate transport via proton symport, reversible (periplasm)
   H+ [periplasm] + L-Glutamate [periplasm] ⇌ H+ [cytoplasm] + L-Glutamate [cytoplasm]
   Genes: G_MCZ8388456__46__1 [MCZ8388456.1]

56. 4-aminobutyrate/glutamate antiport (periplasm)
   4-Aminobutanoate [cytoplasm] + L-Glutamate [periplasm] ⇌ 4-Aminobutanoate [periplasm] + L-Glutamate [cytoplasm]
   Genes: G_MCZ8384937__46__1 [MCZ8384937.1]

57. 4-aminobutyrate transport in via proton symport (periplasm)
   H+ [periplasm] + 4-Aminobutanoate [periplasm] → H+ [cytoplasm] + 4-Aminobutanoate [cytoplasm]
   Genes: G_MCZ8384691__46__1 [MCZ8384691.1]

58. Na+/glutamate symport (periplasm)
   Sodium [periplasm] + L-Glutamate [periplasm] → L-Glutamate [cytoplasm] + Sodium [cytoplasm]
   Genes: G_MCZ8386248__46__1 [MCZ8386248.1]

59. Glyceraldehyde facilitated diffusion (periplasm)
   D-Glyceraldehyde [periplasm] ⇌ D-Glyceraldehyde [cytoplasm]
   Genes: G_MCZ8383460__46__1 [MCZ8383460.1]

60. D-galacturonate transport via proton symport, reversible (periplasm)
   H+ [periplasm] + D-Galacturonate [periplasm] ⇌ H+ [cytoplasm] + D-Galacturonate [cytoplasm]
   Genes: G_MCZ8384332__46__1 [MCZ8384332.1] or G_MCZ8387153__46__1 [MCZ8387153.1]

61. Urea transport via facilitate diffusion (periplasm)
   Urea [periplasm] ⇌ Urea [cytoplasm]
   Genes: G_MCZ8383715__46__1 [MCZ8383715.1]

62. Xanthine transport in via proton symport (periplasm)
   H+ [periplasm] + Xanthine [periplasm] → H+ [cytoplasm] + Xanthine [cytoplasm]
   Genes: G_MCZ8384340__46__1 [MCZ8384340.1]

63. D-glucuronate transport via proton symport, reversible (periplasm)
   H+ [periplasm] + D-Glucuronate [periplasm] ⇌ H+ [cytoplasm] + D-Glucuronate [cytoplasm]
   Genes: G_MCZ8387598__46__1 [MCZ8387598.1]

64. Guanine transport in via proton symport (periplasm)
   H+ [periplasm] + Guanine [periplasm] → H+ [cytoplasm] + Guanine [cytoplasm]
   Genes: G_MCZ8384340__46__1 [MCZ8384340.1]

65. H2s transport (periplasm)
   Hydrogen sulfide [cytoplasm] → Hydrogen sulfide [periplasm]
   Genes: none (spontaneous)

66. L-homoserineserine efflux via proton symport
   H+ [periplasm] + L-Homoserine [cytoplasm] → H+ [cytoplasm] + L-Homoserine [periplasm]
   Genes: G_MCZ8384494__46__1 [MCZ8384494.1] or G_MCZ8384491__46__1 [MCZ8384491.1] or G_MCZ8383281__46__1 [MCZ8383281.1] or G_MCZ8383312__46__1 [MCZ8383312.1] or G_MCZ8383339__46__1 [MCZ8383339.1] or G_MCZ8386267__46__1 [MCZ8386267.1] or G_MCZ8387708__46__1 [MCZ8387708.1] or G_MCZ8386316__46__1 [MCZ8386316.1] or G_MCZ8386082__46__1 [MCZ8386082.1] or G_MCZ8384491__46__1 [MCZ8384491.1] or G_MCZ8382815__46__1 [MCZ8382815.1] or G_MCZ8382815__46__1 [MCZ8382815.1]

67. O-Acetyl-L-serine export via facilitated transport
   O-Acetyl-L-serine [cytoplasm] → O-Acetyl-L-serine [periplasm]
   Genes: G_MCZ8386267__46__1 [MCZ8386267.1] or G_MCZ8383199__46__1 [MCZ8383199.1]

68. Phosphatidylglycerol transport via ABC system (n-C16:1, periplasm)
   Phosphatidylglycerol (dihexadec-9-enoyl, n-C16:1) [cytoplasm] + ATP [cytoplasm] + H2O [cytoplasm] → H+ [cytoplasm] + ADP [cytoplasm] + Phosphate [cytoplasm] + Phosphatidylglycerol (dihexadec-9-enoyl, n-C16:1) [periplasm]
   Genes: G_MCZ8388345__46__1 [MCZ8388345.1]

69. Phosphatidylglycerophosphate transport via ABC system (n-C12:0, periplasm)
   ATP [cytoplasm] + H2O [cytoplasm] + Phosphatidylglycerophosphate (didodecanoyl, n-C12:0) [cytoplasm] → H+ [cytoplasm] + ADP [cytoplasm] + Phosphate [cytoplasm] + Phosphatidylglycerophosphate (didodecanoyl, n-C12:0) [periplasm]
   Genes: G_MCZ8388345__46__1 [MCZ8388345.1]

70. Phosphatidylglycerophosphate transport via ABC system (n-C16:1, periplasm)
   ATP [cytoplasm] + Phosphatidylglycerophosphate (dihexadec-9-enoyl, n-C16:1) [cytoplasm] + H2O [cytoplasm] → H+ [cytoplasm] + ADP [cytoplasm] + Phosphate [cytoplasm] + Phosphatidylglycerophosphate (dihexadec-9-enoyl, n-C16:1) [periplasm]
   Genes: G_MCZ8388345__46__1 [MCZ8388345.1]

71. Phosphatidylglycerophosphate transport via ABC system (n-C18:1, periplasm)
   ATP [cytoplasm] + H2O [cytoplasm] + Phosphatidylglycerophosphate (dioctadec-11-enoyl, n-C18:1) [cytoplasm] → H+ [cytoplasm] + ADP [cytoplasm] + Phosphate [cytoplasm] + Phosphatidylglycerophosphate (dioctadec-11-enoyl, n-C18:1) [periplasm]
   Genes: G_MCZ8388345__46__1 [MCZ8388345.1]

72. Phosphatidate transport via ABC system (n-C12:0, periplasm)
   ATP [cytoplasm] + H2O [cytoplasm] + 1,2-didodecanoyl-sn-glycerol 3-phosphate [cytoplasm] → H+ [cytoplasm] + ADP [cytoplasm] + Phosphate [cytoplasm] + 1,2-didodecanoyl-sn-glycerol 3-phosphate [periplasm]
   Genes: G_MCZ8388345__46__1 [MCZ8388345.1]

73. Phosphatidate transport via ABC system (n-C16:0, periplasm)
   1,2-dihexadecanoyl-sn-glycerol 3-phosphate [cytoplasm] + ATP [cytoplasm] + H2O [cytoplasm] → H+ [cytoplasm] + ADP [cytoplasm] + Phosphate [cytoplasm] + 1,2-dihexadecanoyl-sn-glycerol 3-phosphate [periplasm]
   Genes: G_MCZ8388345__46__1 [MCZ8388345.1]

74. Hexanoate transport via proton symport, reversible (periplasm)
   H+ [periplasm] + Hexanoate (n-C6:0) [periplasm] ⇌ H+ [cytoplasm] + Hexanoate (n-C6:0) [cytoplasm]
   Genes: G_MCZ8384447__46__1 [MCZ8384447.1]

75. Sn-glycerol-3-phosphoethanolamine transport via ABC system (periplasm)
   Sn-Glycero-3-phosphoethanolamine [periplasm] + ATP [cytoplasm] + H2O [cytoplasm] → H+ [cytoplasm] + ADP [cytoplasm] + Phosphate [cytoplasm] + Sn-Glycero-3-phosphoethanolamine [cytoplasm]
   Genes: (G_MCZ8383324__46__1 [MCZ8383324.1] or G_MCZ8383983__46__1 [MCZ8383983.1]) and (G_MCZ8383325__46__1 [MCZ8383325.1] or G_MCZ8383986__46__1 [MCZ8383986.1]) and G_MCZ8383985__46__1 [MCZ8383985.1] and G_MCZ8383984__46__1 [MCZ8383984.1]

76. Sn-glycerol-3-phosphocholine transport via ABC system (periplasm)
   ATP [cytoplasm] + Sn-Glycero-3-phosphocholine [periplasm] + H2O [cytoplasm] → H+ [cytoplasm] + Sn-Glycero-3-phosphocholine [cytoplasm] + ADP [cytoplasm] + Phosphate [cytoplasm]
   Genes: (G_MCZ8383324__46__1 [MCZ8383324.1] or G_MCZ8383983__46__1 [MCZ8383983.1]) and (G_MCZ8383325__46__1 [MCZ8383325.1] or G_MCZ8383986__46__1 [MCZ8383986.1]) and G_MCZ8383985__46__1 [MCZ8383985.1] and G_MCZ8383984__46__1 [MCZ8383984.1]

77. Phosphatidate transport via ABC system (n-C18:1, periplasm)
   1,2-dioctadec-11-enoyl-sn-glycerol 3-phosphate [cytoplasm] + ATP [cytoplasm] + H2O [cytoplasm] → H+ [cytoplasm] + ADP [cytoplasm] + Phosphate [cytoplasm] + 1,2-dioctadec-11-enoyl-sn-glycerol 3-phosphate [periplasm]
   Genes: G_MCZ8388345__46__1 [MCZ8388345.1]

78. Phosphatidylglycerol transport via ABC system (n-C16:0, periplasm)
   ATP [cytoplasm] + Phosphatidylglycerol (dihexadecanoyl, n-C16:0) [cytoplasm] + H2O [cytoplasm] → H+ [cytoplasm] + ADP [cytoplasm] + Phosphate [cytoplasm] + Phosphatidylglycerol (dihexadecanoyl, n-C16:0) [periplasm]
   Genes: G_MCZ8388345__46__1 [MCZ8388345.1]

79. Phosphatidylglycerophosphate transport via ABC system (n-C14:0, periplasm)
   ATP [cytoplasm] + Phosphatidylglycerophosphate (ditetradecanoyl, n-C14:0) [cytoplasm] + H2O [cytoplasm] → H+ [cytoplasm] + ADP [cytoplasm] + Phosphate [cytoplasm] + Phosphatidylglycerophosphate (ditetradecanoyl, n-C14:0) [periplasm]
   Genes: G_MCZ8388345__46__1 [MCZ8388345.1]

80. Hydrogen transport diffusion (periplasm)
   Hydrogen [periplasm] ⇌ Hydrogen [cytoplasm]
   Genes: none (spontaneous)

81. KDO(2)-lipid IV A transport via ABC system (periplasm)
   ATP [cytoplasm] + H2O [cytoplasm] + KDO(2)-lipid IV(A) [cytoplasm] → H+ [cytoplasm] + ADP [cytoplasm] + Phosphate [cytoplasm] + KDO(2)-lipid IV(A) [periplasm]
   Genes: G_MCZ8388345__46__1 [MCZ8388345.1]

82. Phosphatidylethanolamine transport via ABC system (n-C14:1, periplasm)
   ATP [cytoplasm] + Phosphatidylethanolamine (ditetradec-7-enoyl, n-C14:1) [cytoplasm] + H2O [cytoplasm] → H+ [cytoplasm] + ADP [cytoplasm] + Phosphate [cytoplasm] + Phosphatidylethanolamine (ditetradec-7-enoyl, n-C14:1) [periplasm]
   Genes: G_MCZ8388345__46__1 [MCZ8388345.1]

83. Phosphatidylethanolamine transport via ABC system (n-C16:0, periplasm)
   ATP [cytoplasm] + Phosphatidylethanolamine (dihexadecanoyl, n-C16:0) [cytoplasm] + H2O [cytoplasm] → H+ [cytoplasm] + ADP [cytoplasm] + Phosphate [cytoplasm] + Phosphatidylethanolamine (dihexadecanoyl, n-C16:0) [periplasm]
   Genes: G_MCZ8388345__46__1 [MCZ8388345.1]

84. Phosphatidylethanolamine transport via ABC system (n-C16:1, periplasm)
   ATP [cytoplasm] + H2O [cytoplasm] + Phosphatidylethanolamine (dihexadec-9enoyl, n-C16:1) [cytoplasm] → H+ [cytoplasm] + ADP [cytoplasm] + Phosphate [cytoplasm] + Phosphatidylethanolamine (dihexadec-9enoyl, n-C16:1) [periplasm]
   Genes: G_MCZ8388345__46__1 [MCZ8388345.1]

85. Phosphatidylglycerol transport via ABC system (n-C14:0, periplasm)
   ATP [cytoplasm] + H2O [cytoplasm] + Phosphatidylglycerol (ditetradecanoyl, n-C14:0) [cytoplasm] → H+ [cytoplasm] + ADP [cytoplasm] + Phosphate [cytoplasm] + Phosphatidylglycerol (ditetradecanoyl, n-C14:0) [periplasm]
   Genes: G_MCZ8388345__46__1 [MCZ8388345.1]

86. Phosphatidylglycerol transport via ABC system (n-C14:1, periplasm)
   ATP [cytoplasm] + H2O [cytoplasm] + Phosphatidylglycerol (ditetradec-7-enoyl, n-C14:1) [cytoplasm] → H+ [cytoplasm] + Phosphatidylglycerol (ditetradec-7-enoyl, n-C14:1) [periplasm] + ADP [cytoplasm] + Phosphate [cytoplasm]
   Genes: G_MCZ8388345__46__1 [MCZ8388345.1]

87. Phosphatidylglycerol transport via ABC system (n-C18:0, periplasm)
   ATP [cytoplasm] + Phosphatidylglycerol (dioctadecanoyl, n-C18:0) [cytoplasm] + H2O [cytoplasm] → H+ [cytoplasm] + ADP [cytoplasm] + Phosphate [cytoplasm] + Phosphatidylglycerol (dioctadecanoyl, n-C18:0) [periplasm]
   Genes: G_MCZ8388345__46__1 [MCZ8388345.1]

88. Phosphatidylglycerol transport via ABC system (n-C18:1, periplasm)
   ATP [cytoplasm] + H2O [cytoplasm] + Phosphatidylglycerol (dioctadec-11-enoyl, n-C18:1) [cytoplasm] → H+ [cytoplasm] + ADP [cytoplasm] + Phosphate [cytoplasm] + Phosphatidylglycerol (dioctadec-11-enoyl, n-C18:1) [periplasm]
   Genes: G_MCZ8388345__46__1 [MCZ8388345.1]

89. Phosphatidylglycerophosphate transport via ABC system (n-C14:1, periplasm)
   Phosphatidylglycerophosphate (ditetradec-7-enoyl, n-C14:1) [cytoplasm] + ATP [cytoplasm] + H2O [cytoplasm] → H+ [cytoplasm] + ADP [cytoplasm] + Phosphate [cytoplasm] + Phosphatidylglycerophosphate (ditetradec-7-enoyl, n-C14:1) [periplasm]
   Genes: G_MCZ8388345__46__1 [MCZ8388345.1]

90. Phosphatidylglycerophosphate transport via ABC system (n-C16:0, periplasm)
   ATP [cytoplasm] + Phosphatidylglycerophosphate (dihexadecanoyl, n-C16:0) [cytoplasm] + H2O [cytoplasm] → H+ [cytoplasm] + Phosphatidylglycerophosphate (dihexadecanoyl, n-C16:0) [periplasm] + ADP [cytoplasm] + Phosphate [cytoplasm]
   Genes: G_MCZ8388345__46__1 [MCZ8388345.1]

91. Phosphatidylglycerophosphate transport via ABC system (n-C18:0, periplasm)
   ATP [cytoplasm] + H2O [cytoplasm] + Phosphatidylglycerophosphate (dioctadecanoyl, n-C18:0) [cytoplasm] → H+ [cytoplasm] + ADP [cytoplasm] + Phosphate [cytoplasm] + Phosphatidylglycerophosphate (dioctadecanoyl, n-C18:0) [periplasm]
   Genes: G_MCZ8387103__46__1 [MCZ8387103.1]

92. Phosphatidate transport via ABC system (n-C14:0, periplasm)
   1,2-ditetradecanoyl-sn-glycerol 3-phosphate [cytoplasm] + ATP [cytoplasm] + H2O [cytoplasm] → H+ [cytoplasm] + ADP [cytoplasm] + Phosphate [cytoplasm] + 1,2-ditetradecanoyl-sn-glycerol 3-phosphate [periplasm]
   Genes: G_MCZ8388345__46__1 [MCZ8388345.1]

93. Phosphatidylglycerol transport via ABC system (n-C12:0, periplasm)
   Phosphatidylglycerol (didodecanoyl, n-C12:0) [cytoplasm] + ATP [cytoplasm] + H2O [cytoplasm] → H+ [cytoplasm] + ADP [cytoplasm] + Phosphate [cytoplasm] + Phosphatidylglycerol (didodecanoyl, n-C12:0) [periplasm]
   Genes: G_MCZ8388345__46__1 [MCZ8388345.1]

94. Phosphatidylethanolamine transport via ABC system (n-C14:0, periplasm)
   ATP [cytoplasm] + H2O [cytoplasm] + Phosphatidylethanolamine (ditetradecanoyl, n-C14:0) [cytoplasm] → H+ [cytoplasm] + Phosphatidylethanolamine (ditetradecanoyl, n-C14:0) [periplasm] + ADP [cytoplasm] + Phosphate [cytoplasm]
   Genes: G_MCZ8388345__46__1 [MCZ8388345.1]

95. Phosphatidate transport via ABC system (n-C14:1, periplasm)
   1,2-ditetradec-7-enoyl-sn-glycerol 3-phosphate [cytoplasm] + ATP [cytoplasm] + H2O [cytoplasm] → H+ [cytoplasm] + ADP [cytoplasm] + Phosphate [cytoplasm] + 1,2-ditetradec-7-enoyl-sn-glycerol 3-phosphate [periplasm]
   Genes: G_MCZ8388345__46__1 [MCZ8388345.1]

96. Phosphatidate transport via ABC system (n-C16:1, periplasm)
   ATP [cytoplasm] + 1,2-dihexadec-9-enoyl-sn-glycerol 3-phosphate [cytoplasm] + H2O [cytoplasm] → H+ [cytoplasm] + ADP [cytoplasm] + Phosphate [cytoplasm] + 1,2-dihexadec-9-enoyl-sn-glycerol 3-phosphate [periplasm]
   Genes: G_MCZ8388345__46__1 [MCZ8388345.1]

97. Phosphatidate transport via ABC system (n-C18:0, periplasm)
   ATP [cytoplasm] + H2O [cytoplasm] + 1,2-dioctadecanoyl-sn-glycerol 3-phosphate [cytoplasm] → H+ [cytoplasm] + ADP [cytoplasm] + Phosphate [cytoplasm] + 1,2-dioctadecanoyl-sn-glycerol 3-phosphate [periplasm]
   Genes: G_MCZ8388345__46__1 [MCZ8388345.1]

98. Phosphatidylethanolamine transport via ABC system (n-C12:0, periplasm)
   ATP [cytoplasm] + Phosphatidylethanolamine (didodecanoyl, n-C12:0) [cytoplasm] + H2O [cytoplasm] → H+ [cytoplasm] + Phosphatidylethanolamine (didodecanoyl, n-C12:0) [periplasm] + ADP [cytoplasm] + Phosphate [cytoplasm]
   Genes: G_MCZ8388345__46__1 [MCZ8388345.1]

99. Phosphatidylethanolamine transport via ABC system (n-C18:0, periplasm)
   ATP [cytoplasm] + H2O [cytoplasm] + Phosphatidylethanolamine (dioctadecanoyl, n-C18:0) [cytoplasm] → H+ [cytoplasm] + ADP [cytoplasm] + Phosphate [cytoplasm] + Phosphatidylethanolamine (dioctadecanoyl, n-C18:0) [periplasm]
   Genes: G_MCZ8388345__46__1 [MCZ8388345.1]

100. Phosphatidylethanolamine transport via ABC system (n-C18:1, periplasm)
   ATP [cytoplasm] + Phosphatidylethanolamine (dioctadec-11-enoyl, n-C18:1) [cytoplasm] + H2O [cytoplasm] → H+ [cytoplasm] + ADP [cytoplasm] + Phosphate [cytoplasm] + Phosphatidylethanolamine (dioctadec-11-enoyl, n-C18:1) [periplasm]
   Genes: G_MCZ8388345__46__1 [MCZ8388345.1]

101. Thiol:disulfide reductase (DsbG)
   Fused thiol:disulfide interchange protein (reduced) [cytoplasm] + Periplasmic disulfide isomerase/thiol-disulphide oxidase (oxidized) [periplasm] → Fused thiol:disulfide interchange protein (oxidized) [cytoplasm] + Periplasmic disulfide isomerase/thiol-disulphide oxidase (reduced) [periplasm]
   Genes: G_MCZ8387422__46__1 [MCZ8387422.1] or G_MCZ8383076__46__1 [MCZ8383076.1]

102. L-alanine transport in via sodium symport (periplasm)
   Sodium [periplasm] + L-Alanine [periplasm] → L-Alanine [cytoplasm] + Sodium [cytoplasm]

103. D-Malate transport via proton symport (2 H) (periplasm)
   2 H+ [periplasm] + D-Malate [periplasm] → 2 H+ [cytoplasm] + D-Malate [cytoplasm]
   Genes: G_MCZ8388456__46__1 [MCZ8388456.1]

104. Fructoselysine transport via proton symport (periplasm)
   H+ [periplasm] + Fructoselysine [periplasm] → H+ [cytoplasm] + Fructoselysine [cytoplasm]
   Genes: G_MCZ8386821__46__1 [MCZ8386821.1]

105. Psicoselysine transport via proton symport (periplasm)
   H+ [periplasm] + Psicoselysine [periplasm] → H+ [cytoplasm] + Psicoselysine [cytoplasm]
   Genes: G_MCZ8386821__46__1 [MCZ8386821.1]

106. Methanol reversible transport via diffusion (periplasm)
   Methanol [periplasm] ⇌ Methanol [cytoplasm]
   Genes: none (spontaneous)

107. Ethanol reversible transport via diffusion (periplasm)
   Ethanol [periplasm] ⇌ Ethanol [cytoplasm]
   Genes: none (spontaneous)

108. Dimethyl sulfoxide transport via diffusion (periplasm)
   Dimethyl sulfoxide [periplasm] ⇌ Dimethyl sulfoxide [cytoplasm]
   Genes: none (spontaneous)

109. Pyridoxal import
   Pyridoxal [periplasm] → Pyridoxal [cytoplasm]

110. Na+/ 2,3-Dioxo-L-gulonate symport (periplasm)
   Sodium [periplasm] + 2,3-Dioxo-L-gulonate [periplasm] → 2,3-Dioxo-L-gulonate [cytoplasm] + Sodium [cytoplasm]
   Genes: G_MCZ8386793__46__1 [MCZ8386793.1] and G_MCZ8386794__46__1 [MCZ8386794.1]

111. L-tryptophan transport out (periplasm)
   L-Tryptophan [cytoplasm] → L-Tryptophan [periplasm]
   Genes: G_MCZ8385491__46__1 [MCZ8385491.1]

112. L-tyrosine transport out (periplasm)
   L-Tyrosine [cytoplasm] → L-Tyrosine [periplasm]
   Genes: G_MCZ8385491__46__1 [MCZ8385491.1]

113. L-phenylalanine transport out (periplasm)
   L-Phenylalanine [cytoplasm] → L-Phenylalanine [periplasm]
   Genes: G_MCZ8385491__46__1 [MCZ8385491.1]

114. Quinate transport (periplasm)
   Quinate [periplasm] ⇌ Quinate [cytoplasm]

115. Cystine efflux transport
   L Cystine [cytoplasm] → L Cystine [periplasm]
   Genes: G_MCZ8388209__46__1 [MCZ8388209.1]

116. 4-hydroxybenzoate transport out via antiporter
   H+ [periplasm] + 4-Hydroxybenzoate [cytoplasm] → H+ [cytoplasm] + 4-Hydroxybenzoate [periplasm]
   Genes: G_MCZ8388297__46__1 [MCZ8388297.1]

117. L-isoleucine reversible transport via proton symport (periplasm)
   H+ [periplasm] + L-Isoleucine [periplasm] → H+ [cytoplasm] + L-Isoleucine [cytoplasm]

118. 1-O-methyl-Beta-D-glucuronate transport via proton symport (periplasm)
   H+ [periplasm] + 1-O-methyl-Beta-D-glucuronate [periplasm] → 1-O-methyl-Beta-D-glucuronate [cytoplasm] + H+ [cytoplasm]

119. Copper transport out via permease (no H+)
   Cu+ [cytoplasm] → Cu+ [periplasm]
   Genes: G_MCZ8385087__46__1 [MCZ8385087.1] or G_MCZ8388203__46__1 [MCZ8388203.1] or G_MCZ8383363__46__1 [MCZ8383363.1] or G_MCZ8388203__46__1 [MCZ8388203.1] or G_MCZ8385999__46__1 [MCZ8385999.1] or G_MCZ8384671__46__1 [MCZ8384671.1] or G_MCZ8384671__46__1 [MCZ8384671.1]

120. Uric acid transporter
   H+ [periplasm] + Urate [periplasm] → H+ [cytoplasm] + Urate [cytoplasm]
   Genes: G_MCZ8388149__46__1 [MCZ8388149.1] or G_MCZ8384340__46__1 [MCZ8384340.1]

121. L-valine reversible transport via proton symport (periplasm)
   L-Valine [periplasm] + H+ [periplasm] → H+ [cytoplasm] + L-Valine [cytoplasm]

122. (S)-Propane-1,2-diol facilitated transport (periplasm)
   (S)-Propane-1,2-diol [periplasm] ⇌ (S)-Propane-1,2-diol [cytoplasm]

123. Fumarate transport via proton symport (3 H) (periplasm)
   Fumarate [periplasm] + 3 H+ [periplasm] → 3 H+ [cytoplasm] + Fumarate [cytoplasm]

124. 2-Acyl-sn-glycero-3-phosphatidate (n-C14:1) transporter via facilitated diffusion (periplasm)
   2-tetradec-7-enoyl-sn-glycerol 3-phosphate [periplasm] → 2-tetradec-7-enoyl-sn-glycerol 3-phosphate [cytoplasm]
   Genes: G_MCZ8387191__46__1 [MCZ8387191.1]

125. 2-Acyl-sn-glycero-3-phosphatidate (n-C18:0) transporter via facilitated diffusion (periplasm)
   2-octadecanoyl-sn-glycerol 3-phosphate [periplasm] → 2-octadecanoyl-sn-glycerol 3-phosphate [cytoplasm]
   Genes: G_MCZ8387191__46__1 [MCZ8387191.1]

126. 2-Acyl-sn-glycero-3-phosphatidate (n-C16:0) transporter via facilitated diffusion (periplasm)
   2-hexadecanoyl-sn-glycerol 3-phosphate [periplasm] → 2-hexadecanoyl-sn-glycerol 3-phosphate [cytoplasm]
   Genes: G_MCZ8387191__46__1 [MCZ8387191.1]

127. 2-Acyl-sn-glycero-3-phosphatidate (n-C14:0) transporter via facilitated diffusion (periplasm)
   2-tetradecanoyl-sn-glycerol 3-phosphate [periplasm] → 2-tetradecanoyl-sn-glycerol 3-phosphate [cytoplasm]
   Genes: G_MCZ8387191__46__1 [MCZ8387191.1]

128. 2-Acyl-sn-glycero-3-phosphoethanolamine (n-C18:1) transporter via facilitated diffusion (periplasm)
   2-Acyl-sn-glycero-3-phosphoethanolamine (n-C18:1) [periplasm] → 2-Acyl-sn-glycero-3-phosphoethanolamine (n-C18:1) [cytoplasm]
   Genes: G_MCZ8387191__46__1 [MCZ8387191.1]

129. 2-Acyl-sn-glycero-3-phosphoglycerol (n-C12:0) transporter via facilitated diffusion (periplasm)
   2-Acyl-sn-glycero-3-phosphoglycerol (n-C12:0) [periplasm] → 2-Acyl-sn-glycero-3-phosphoglycerol (n-C12:0) [cytoplasm]
   Genes: G_MCZ8387191__46__1 [MCZ8387191.1]

130. 2-Acyl-sn-glycero-3-phosphatidate (n-C18:1) transporter via facilitated diffusion (periplasm)
   2-octadec-11-enoyl-sn-glycerol 3-phosphate [periplasm] → 2-octadec-11-enoyl-sn-glycerol 3-phosphate [cytoplasm]
   Genes: G_MCZ8387191__46__1 [MCZ8387191.1]

131. 2-Acyl-sn-glycero-3-phosphatidate (n-C16:1) transporter via facilitated diffusion (periplasm)
   2-hexadec-9-enoyl-sn-glycerol 3-phosphate [periplasm] → 2-hexadec-9-enoyl-sn-glycerol 3-phosphate [cytoplasm]
   Genes: G_MCZ8387191__46__1 [MCZ8387191.1]

132. 2-Acyl-sn-glycero-3-phosphoethanolamine (n-C16:1) transporter via facilitated diffusion (periplasm)
   2-Acyl-sn-glycero-3-phosphoethanolamine (n-C16:1) [periplasm] → 2-Acyl-sn-glycero-3-phosphoethanolamine (n-C16:1) [cytoplasm]
   Genes: G_MCZ8387191__46__1 [MCZ8387191.1]

133. 2-Acyl-sn-glycero-3-phosphoethanolamine (n-C14:1) transporter via facilitated diffusion (periplasm)
   2-Acyl-sn-glycero-3-phosphoethanolamine (n-C14:1) [periplasm] → 2-Acyl-sn-glycero-3-phosphoethanolamine (n-C14:1) [cytoplasm]
   Genes: G_MCZ8387191__46__1 [MCZ8387191.1]

134. 2-Acyl-sn-glycero-3-phosphoethanolamine (n-C18:0) transporter via facilitated diffusion (periplasm)
   2-Acyl-sn-glycero-3-phosphoethanolamine (n-C18:0) [periplasm] → 2-Acyl-sn-glycero-3-phosphoethanolamine (n-C18:0) [cytoplasm]
   Genes: G_MCZ8387191__46__1 [MCZ8387191.1]

135. 2-Acyl-sn-glycero-3-phosphoethanolamine (n-C16:0) transporter via facilitated diffusion (periplasm)
   2-Acyl-sn-glycero-3-phosphoethanolamine (n-C16:0) [periplasm] → 2-Acyl-sn-glycero-3-phosphoethanolamine (n-C16:0) [cytoplasm]
   Genes: G_MCZ8387191__46__1 [MCZ8387191.1]

136. 2-Acyl-sn-glycero-3-phosphoethanolamine (n-C14:0) transporter via facilitated diffusion (periplasm)
   2-Acyl-sn-glycero-3-phosphoethanolamine (n-C14:0) [periplasm] → 2-Acyl-sn-glycero-3-phosphoethanolamine (n-C14:0) [cytoplasm]
   Genes: G_MCZ8387191__46__1 [MCZ8387191.1]

137. 2-Acyl-sn-glycero-3-phosphoglycerol (n-C16:0) transporter via facilitated diffusion (periplasm)
   2-Acyl-sn-glycero-3-phosphoglycerol (n-C16:0) [periplasm] → 2-Acyl-sn-glycero-3-phosphoglycerol (n-C16:0) [cytoplasm]
   Genes: G_MCZ8387191__46__1 [MCZ8387191.1]

138. 2-Acyl-sn-glycero-3-phosphoglycerol (n-C14:0) transporter via facilitated diffusion (periplasm)
   2-Acyl-sn-glycero-3-phosphoglycerol (n-C14:0) [periplasm] → 2-Acyl-sn-glycero-3-phosphoglycerol (n-C14:0) [cytoplasm]
   Genes: G_MCZ8387191__46__1 [MCZ8387191.1]